One subsystem of Oxford Tomato Core Model (ljs1002/Shameer-et-al-Predicting-metabolism-during-growth-by-osmotic-cell-expansion), a genome-scale metabolic model of an organism or community that the file does not name: 5 reactions.

1. GLUTAMINESYN-RXN:Glutamate--ammonia ligase, EC 6.3.1.2
   0.65 ATP + L-Glutamate + NH3 + 0.35 aATP → 0.3 aPi + 0.5 aADP + L-Glutamine + 0.55 H+ + 0.5 ADP + 0.7 Pi  (cytoplasm)

2. GLUTAMINESYN-RXN:Glutamate--ammonia ligase, EC 6.3.1.2
   0.9 ATP + L-Glutamate + NH3 + 0.1 aATP → Pi + 0.8 ADP + L-Glutamine + 0.9 H+ + 0.2 aADP  (mitochondrion)

3. GLUTAMATE-SYNTHASE-FERREDOXIN-RXN:Glutamate synthase (ferredoxin), EC 1.4.7.1
   2 Reduced_ferredoxins + 2-KETOGLUTARATE + 2 H+ + L-Glutamine → 2 L-Glutamate + 2 Oxidized_ferredoxins  (plastid)

4. GLUTAMINESYN-RXN:Glutamate--ammonia ligase, EC 6.3.1.2
   0.1 aATP + L-Glutamate + 0.9 ATP + NH3 → 0.8 ADP + 0.2 aADP + 0.9 H+ + Pi + L-Glutamine  (plastid)

5. GLUTAMATE-SYNTHASE-NADH-RXN:NIL, EC 1.4.1.14
   2-KETOGLUTARATE + L-Glutamine + H+ + NADH → NAD + 2 L-Glutamate  (plastid)

Subsystem: ammonia assimilation cycle II